Penicillin and cephalosporin biosynthesis in Candida albicans
Subsystem of candida_albicans (mohammadmirhakkak/Candida-albicans-microbiome-interaction), a genome-scale metabolic model of Candida albicans. It holds 4 reactions and 1 gene.
The model file names no subsystems; reactions are grouped by the subsystem or pathway that their identifiers have in BiGG, VMH, KEGG or MetaCyc, so a group may be only a fragment of its pathway.

1. acetyl-CoA:deacetylcephalosporin-C O-acetyltransferase
   acetyl-CoA + deacetylcephalosporin-C → CoA + cephalosporin-C  (cytosol)

2. cephalosporin C:oxygen oxidoreductase (deaminating)
   H2O + oxygen + cephalosporin-C → H2O2 + NH3 + 7-(5-carboxyl-5-oxopentanyl)-aminocephalosporinate  (cytosol)
   Genes: DAO1

3. deacetoxycephalosporin C hydroxylase
   CO2 + succinate + deacetylcephalosporin-C ⇌ oxygen + 2-oxoglutarate + deacetoxycephalosporin C  (cytosol)

4. penicillin-N,2-oxoglutarate:oxygen oxidoreductase (ring-expanding)
   oxygen + 2-oxoglutarate + penicillin N ⇌ H2O + CO2 + succinate + deacetoxycephalosporin C  (cytosol)